Pyrimidine synthesis in Enterococcus faecalis B4674
Subsystem of AGORA2 Enterococcus faecalis B4674, a genome-scale metabolic model of Enterococcus faecalis B4674, version 2.01. It holds 22 reactions and 15 genes.

1. Carbamoyl-Phosphate Synthase (Glutamine-Hydrolysing) (CBPS), EC 6.3.5.5
   2 ATP + L-glutamine + H2O + Bicarbonate -> 2 ADP + Carbamoyl phosphate + L-glutamate + 2 H+ + phosphate  (cytosol)
   Genes: 1157410.3.1406_1.peg or 1157410.3.1407_4.peg

2. aspartate carbamoyltransferase (ASPCT), EC 2.1.3.2
   L-aspartate + Carbamoyl phosphate -> N-Carbamoyl-L-aspartate + H+ + phosphate  (cytosol)
   Genes: 1157410.3.1409_5.peg

3. Dihydroorotase (DHORTS), EC 3.5.2.3
   (S)-dihydroorotate + H2O <-> N-Carbamoyl-L-aspartate + H+  (cytosol)
   Genes: 1157410.3.1408_6.peg

4. CTP Synthase (Glutamine) (CTPS2), EC 6.3.4.2
   ATP + L-glutamine + H2O + UTP -> ADP + CTP + L-glutamate + 2 H+ + phosphate  (cytosol)
   Genes: 1157410.3.861_19.peg

5. Fumarate dependent DHORD (DHORDfum), EC 1.3.98.1
   (S)-dihydroorotate + Fumarate -> Orotate + Succinate  (cytosol)
   Genes: 1157410.3.16_9.peg

6. Orotidine-5-phosphate pyrophosphate phosphoribosyltransferase (OROTPT), EC 2.4.2.10
   Orotate + 5-Phospho-alpha-D-ribose 1-diphosphate -> Orotidine 5-phosphate + Diphosphate  (cytosol)
   Genes: 1157410.3.1402_13.peg

7. Orotidine-5-Phosphate Decarboxylase (OMPDC), EC 4.1.1.23
   H+ + Orotidine 5-phosphate -> CO2 + UMP  (cytosol)
   Genes: 1157410.3.1403_14.peg

8. Uridine Kinase (ATP:Uridine) (URIK1), EC 2.7.1.213, 2.7.1.48
   ATP + Uridine -> ADP + H+ + UMP  (cytosol)
   Genes: SQQ_RS07425

9. cytidine kinase (dCTP:Cytidine) (URIK10), EC 2.7.1.48
   Cytidine + dCTP -> CMP + dCDP + H+  (cytosol)
   Genes: SQQ_RS07425

10. cytidine kinase (dUTP:Cytidine) (URIK11), EC 2.7.1.48
   Cytidine + dUTP -> CMP + dUDP + H+  (cytosol)
   Genes: SQQ_RS07425

11. cytidine kinase (dATP:Cytidine) (URIK12), EC 2.7.1.48
   Cytidine + dATP -> CMP + dADP + H+  (cytosol)
   Genes: SQQ_RS07425

12. cytidine kinase (dGTP:Cytidine) (URIK13), EC 2.7.1.48
   Cytidine + dGTP -> CMP + dGDP + H+  (cytosol)
   Genes: SQQ_RS07425

13. cytidine kinase (dTTP:Cytidine) (URIK14), EC 2.7.1.48
   Cytidine + dTTP -> CMP + dTDP + H+  (cytosol)
   Genes: SQQ_RS07425

14. uridine kinase (GTP:Uridine) (URIK2), EC 2.7.1.48
   GTP + Uridine -> GDP + H+ + UMP  (cytosol)
   Genes: SQQ_RS07425

15. uridine kinase (ITP:Uridine) (URIK3), EC 2.7.1.48
   ITP(3-) + Uridine -> H+ + IDP(3-) + UMP  (cytosol)
   Genes: SQQ_RS07425

16. uridine kinase (UTP:Uridine) (URIK4), EC 2.7.1.48
   Uridine + UTP -> H+ + UDP + UMP  (cytosol)
   Genes: SQQ_RS07425

17. uridine kinase (dCTP:Uridine) (URIK5), EC 2.7.1.48
   dCTP + Uridine -> dCDP + H+ + UMP  (cytosol)
   Genes: SQQ_RS07425

18. uridine kinase (dUTP:Uridine) (URIK6), EC 2.7.1.48
   dUTP + Uridine -> dUDP + H+ + UMP  (cytosol)
   Genes: SQQ_RS07425

19. uridine kinase (dATP:Uridine) (URIK7), EC 2.7.1.48
   dATP + Uridine -> dADP + H+ + UMP  (cytosol)
   Genes: SQQ_RS07425

20. uridine kinase (dGTP:Uridine) (URIK8), EC 2.7.1.48
   dGTP + Uridine -> dGDP + H+ + UMP  (cytosol)
   Genes: SQQ_RS07425

21. uridine kinase (dTTP:Uridine) (URIK9), EC 2.7.1.48
   dTTP + Uridine -> dTDP + H+ + UMP  (cytosol)
   Genes: SQQ_RS07425

22. yUMP synthetase (YUMPS), EC 4.2.1.70
   alpha-D-Ribose 5-phosphate + uracil <-> H2O + Pseudouridine 5-phosphate  (cytosol)
   Genes: (SQQ_RS09745 and (SQQ_RS20295 or SQQ_RS17875)) or unknown genes and SQQ_RS10950 and SQQ_RS11815 and unknown gene and SQQ_RS06695)